AGORA2 Blautia hydrogenotrophica DSM 10507: Pyrimidine catabolism
Organism: Blautia hydrogenotrophica DSM 10507
13 reactions and 10 genes.

1. Beta-Ureidopropionase (D-3-Amino-Isobutanoate Forming)
   3-Ureidoisobutyrate + Water + 2 proton → D-3-Amino-isobutanoate + Carbon dioxide + Ammonium  (cytosol)
   Genes: 476272.5.peg.472

2. NAD dependent dihydoorotic acid dehydrogenase
   (S)-dihydroorotate + Nicotinamide adenine dinucleotide → proton + Nicotinamide adenine dinucleotide - reduced + Orotate  (cytosol)
   Genes: 476272.5.2051_10.peg or 476272.5.2052_11.peg

3. DUTP Diphosphatase, EC 3.6.1.-, 3.6.1.23, 3.6.1.9
   dUTP + Water → dUMP + proton + Diphosphate  (cytosol)
   Genes: 476272.5.peg.735

4. 5-Nucleotidase (dUMP), EC 3.1.3.5, 3.1.3.89
   dUMP + Water → Deoxyuridine + hydrogenphosphate  (cytosol)
   Genes: 476272.5.peg.1854 or 476272.5.peg.776

5. 5-Nucleotidase (dCMP), EC 3.1.3.5, 3.1.3.89
   dCMP + Water → Deoxycytidine + hydrogenphosphate  (cytosol)
   Genes: 476272.5.peg.1854

6. Deoxycytidine Deaminase, EC 3.5.4.5
   Deoxycytidine + Water + proton → Deoxyuridine + Ammonium  (cytosol)
   Genes: 476272.5.peg.2134

7. 5-Nucleotidase (CMP), EC 3.1.3.5, 3.1.3.91
   CMP + Water → Cytidine + hydrogenphosphate  (cytosol)
   Genes: 476272.5.peg.1854

8. Cytidine Deaminase, EC 3.5.4.5
   Cytidine + Water + proton → Ammonium + Uridine  (cytosol)
   Genes: 476272.5.peg.2134

9. Pyrimidine-Nucleoside Phosphorylase (Uracil), EC 2.4.2.2, 2.4.2.3
   hydrogenphosphate + Uridine ⇌ alpha-D-Ribose 1-phosphate + uracil  (cytosol)
   Genes: 476272.5.peg.1152 or 476272.5.peg.2133

10. 5-Nucleotidase (dTMP), EC 3.1.3.35, 3.1.3.5, 3.1.3.89
   dTMP + Water → hydrogenphosphate + Thymidine  (cytosol)
   Genes: 476272.5.peg.1854

11. P1,P4-Bis(5-nucleosyl)-tetraphosphate nucleotidohydrolase, EC 3.6.1.17
   Water + P1,P4-Bis(5-uridyl) tetraphosphate; UppppU ⇌ 2 proton + UMP + UTP  (cytosol)
   Genes: 476272.5.peg.1413

12. 5-Nucleotidase (UMP), EC 3.1.3.5
   Water + UMP → hydrogenphosphate + Uridine  (cytosol)
   Genes: 476272.5.peg.1854

13. B-Ureidopropionase, EC 3.5.1.6
   N-carbamoyl-beta-alaninate + Water + 2 proton → beta-alanine + Carbon dioxide + Ammonium  (cytosol)
   Genes: 476272.5.peg.472